2702.96 (emmamglass/bacterialvaginosis_interactions): Transport
Organism: Gardnerella vaginalis
56 reactions.
The model file names no subsystems; reactions are grouped by the subsystem or pathway that their identifiers have in BiGG, VMH, KEGG or MetaCyc, so a group may be only a fragment of its pathway.

1. Transport of dethiobiotin, mitochondrial
   Dethiobiotin [extracellular] <-> Dethiobiotin [cytosol]

2. ATP phosphohydrolase (polar-amino-acid-importing)
   LL-2,6-Diaminopimelate [extracellular] + H2O [cytosol] + ATP [cytosol] -> ADP [cytosol] + Phosphate [cytosol] + H+ [cytosol] + LL-2,6-Diaminopimelate [cytosol]

3. dAMP transport via diffusion (extracellular to periplasm)
   dAMP [extracellular] <-> dAMP [cytosol]

4. UDP-N-acetyl-D-glucosamine transport via diffusion (extracellular to periplasm)
   UDP-N-acetylglucosamine [extracellular] <-> UDP-N-acetylglucosamine [cytosol]

5. fatty acid peroxisomal transport
   tetracosanoate [extracellular] <-> tetracosanoate [cytosol]

6. sphinganine 1-phosphate endoplasmic reticular transport
   Sphinganine 1-phosphate [extracellular] <-> Sphinganine 1-phosphate [cytosol]

7. farnesyl diphosphate transport (mitochondrial)
   Farnesyldiphosphate [extracellular] <-> Farnesyldiphosphate [cytosol]

8. Light_rxn_1
   2 NADPH [cytosol] + O2 [cytosol] + 14 H+ [cytosol] -> 2 H2O [extracellular] + 12 H+ [extracellular] + 2 NADP [cytosol]

9. A-Ketoglutarate/Malate Translocator, Extracellular
   2-Oxoglutarate [extracellular] + L-Malate [extracellular] <-> 2-Oxoglutarate [cytosol] + L-Malate [cytosol]

10. Dicarboxylate/tricarboxylate carrier (akg:cit)
   Citrate [extracellular] + 2-Oxoglutarate [extracellular] <-> 2-Oxoglutarate [cytosol] + Citrate [cytosol]

11. Fumarase
   H2O [extracellular] + Fumarate [extracellular] <-> L-Malate [cytosol]

12. Ferric Iron Updtake (Oxidizing), Plasma Membrane
   O2 [extracellular] + 4 H+ [extracellular] + 4 Fe2+ [extracellular] <-> 2 H2O [cytosol] + 4 fe3 [cytosol]

13. Trithionate Reductase
   Trithionate [extracellular] + Ubiquinol-8 [extracellular] <-> Ubiquinone-8 [cytosol] + Sulfite [cytosol] + H2S2O3 [cytosol]

14. L-cystine transport
   (2R)-2-azaniumyl-4-{[(2R)-2-azaniumyl-2-carboxylatoethyl]sulfanyl}butanoate [extracellular] <-> (2R)-2-azaniumyl-4-{[(2R)-2-azaniumyl-2-carboxylatoethyl]sulfanyl}butanoate [cytosol]

15. Trans-Rxnbwi-115525.Ce.Maizeexp.Mg+2_Mg+2
   H+ [extracellular] + Mg [extracellular] <-> H+ [cytosol] + Mg [cytosol]

16. Dipeptide transport (ala-his)
   L-ala-L-his [extracellular] <-> L-ala-L-his [cytosol]

17. fatty acid peroxisomal transport via ABC system
   Tetradecenoyl-CoA [extracellular] + H2O [extracellular] + ATP [cytosol] <-> ADP [cytosol] + Phosphate [cytosol] + H+ [cytosol] + Tetradecenoyl-CoA [cytosol]

18. Trans-Rxnavi-26433.Ce.Brachyexp.Cpd-8065_Cpd-8065
   Verbascose [extracellular] <-> Verbascose [cytosol]

19. 5-Methyltetrahydrofolate mitochondrial transport via diffusion
   5-Methyltetrahydrofolate [extracellular] <-> 5-Methyltetrahydrofolate [cytosol]

20. squalene endoplamic reticular transport
   Supraene [extracellular] <-> Supraene [cytosol]

21. Nitrite reductase (Ubiquinol-8)
   Nitrite [extracellular] + H+ [extracellular] + 3 Ubiquinol-8 [extracellular] -> 2 H2O [cytosol] + NH3 [cytosol] + 3 Ubiquinone-8 [cytosol]

22. Co(III) Reductase: S. oneidensis
   methymenaquinol 7 [extracellular] + 2 Co3+ [extracellular] <-> methylmenaquinone 7 [cytosol] + 2 H+ [cytosol] + 2 Co2+ [cytosol]

23. cobalt (Co+2) transport via diffusion (extracellular to periplasm)
   Co2+ [extracellular] <-> Co2+ [cytosol]

24. Nitrite Reductase, EC 1.7.2.2
   H+ [extracellular] + Nitrite [extracellular] + 3 methymenaquinol 7 [extracellular] <-> 2 H2O [cytosol] + NH3 [cytosol] + 3 methylmenaquinone 7 [cytosol]

25. calcium / sodium antiporter (1:1)
   Ca2+ [extracellular] + Na+ [extracellular] <-> Ca2+ [cytosol] + Na+ [cytosol]

26. Mitochondrial thiamine pyrophosphate carrier 1
   TPP [extracellular] <-> TPP [cytosol]

27. glycerophoglycerol transport via diffusion (extracellular to periplasm)
   Glycerophosphoglycerol [extracellular] <-> Glycerophosphoglycerol [cytosol]

28. Trans-Rxnavi-26568.Ce
   O2 [extracellular] <-> O2 [cytosol]

29. ammonium transport out via K+ antiport
   NH3 [extracellular] + K+ [extracellular] <-> K+ [cytosol] + NH3 [cytosol]

30. Trans-Rxnbwi-115486.Ce.Maizeexp.D-Ala-D-Ala_D-Ala-D-Ala
   Ala-Ala [extracellular] <-> Ala-Ala [cytosol]

31. all-trans-Octaprenyl diphosphate
   Farnesylfarnesylgeraniol [extracellular] <-> Farnesylfarnesylgeraniol [cytosol]

32. manganese transport in via permease (no H+)
   Mn2+ [extracellular] <-> Mn2+ [cytosol]

33. Chloride/Proton Antiport
   2 Cl- [extracellular] + H+ [extracellular] <-> H+ [cytosol] + 2 Cl- [cytosol]

34. Intracellular_FADH2_transport
   FADH2 [extracellular] <-> FADH2 [cytosol]

35. Dipeptide transport (ala-leu)
   L-ala-L-leu [extracellular] <-> L-ala-L-leu [cytosol]

36. Dipeptide transport (ala-gln)
   L-ala-L-gln [extracellular] <-> L-ala-L-gln [cytosol]

37. LalaDgluMdapDala (pentapeptide) transport via diffusion (extracellular to periplasm)
   L-alanine-D-glutamate-meso-2,6-diaminoheptanedioate-D-alanine [extracellular] <-> L-alanine-D-glutamate-meso-2,6-diaminoheptanedioate-D-alanine [cytosol]

38. -
   L-Glutamate [extracellular] + L-Proline [extracellular] <-> L-Glutamate [cytosol] + L-Proline [cytosol]

39. aspartate-glutamate peroxisomal shuttle
   L-Glutamate [extracellular] + L-Aspartate [extracellular] <-> L-Glutamate [cytosol] + L-Aspartate [cytosol]

40. Cotransport of L-histidine and H+
   2 H+ [extracellular] + 2 L-Histidine [extracellular] <-> 2 H+ [cytosol] + 2 L-Histidine [cytosol]

41. Trans-Rxnbwi-115637.Ce.Maizeexp.Thr_Thr
   H+ [extracellular] + L-Threonine [extracellular] <-> H+ [cytosol] + L-Threonine [cytosol]

42. Trans-Rxnbwi-115637.Ce.Maizeexp.Val_Val
   H+ [extracellular] + L-Valine [extracellular] <-> H+ [cytosol] + L-Valine [cytosol]

43. Cotransport of L-phenylalanine and H+
   2 L-Phenylalanine [extracellular] + 2 H+ [extracellular] <-> 2 L-Phenylalanine [cytosol] + 2 H+ [cytosol]

44. Cotransport of L-cysteine and H+
   2 H+ [extracellular] + 2 L-Cysteine [extracellular] <-> 2 H+ [cytosol] + 2 L-Cysteine [cytosol]

45. Cotransport of L-leucine and H+
   2 H+ [extracellular] + 2 L-Leucine [extracellular] <-> 2 H+ [cytosol] + 2 L-Leucine [cytosol]

46. Cotransport of L-methionine and H+
   2 L-Methionine [extracellular] + 2 H+ [extracellular] <-> 2 L-Methionine [cytosol] + 2 H+ [cytosol]

47. Trans-Rxnbwi-115637.Ce.Maizeexp.Ile_Ile
   H+ [extracellular] + L-Isoleucine [extracellular] <-> H+ [cytosol] + L-Isoleucine [cytosol]

48. Cotransport of L-alanine and H+
   2 L-Alanine [extracellular] + 2 H+ [extracellular] <-> 2 L-Alanine [cytosol] + 2 H+ [cytosol]

49. Trans-Rxnbwi-115362.Ce.Maizeexp.Asn_Asn
   L-Asparagine [extracellular] <-> L-Asparagine [cytosol]

50. Cotransport of L-serine and H+
   2 L-Serine [extracellular] + 2 H+ [extracellular] <-> 2 L-Serine [cytosol] + 2 H+ [cytosol]

51. Cotransport of L-glycine and H+
   2 Glycine [extracellular] + 2 H+ [extracellular] <-> 2 Glycine [cytosol] + 2 H+ [cytosol]

52. sodium independent glutamine/arginine exchange
   L-Arginine [extracellular] + L-Glutamine [extracellular] <-> L-Arginine [cytosol] + L-Glutamine [cytosol]

53. L-Lysine Transport Out Via Proton Antiport Reversible
   L-Lysine [extracellular] + H+ [extracellular] <-> L-Lysine [cytosol] + H+ [cytosol]

54. D-Glucose Transport Via Pep:Pyr Pts
   D-Glucose [extracellular] + Phosphoenolpyruvate [cytosol] -> Pyruvate [cytosol] + D-glucose-6-phosphate [cytosol]

55. tryptophan uptake
   L-Tryptophan [extracellular] <-> L-Tryptophan [cytosol]

56. Trans-Rxnbwi-115637.Ce.Maizeexp.Tyr_Tyr, EC 2.A.3.1.-
   L-Tyrosine [extracellular] + H+ [extracellular] <-> H+ [cytosol] + L-Tyrosine [cytosol]